Valine, leucine and isoleucine biosynthesis in an organism or community that the file does not name
Subsystem of gimme_output (diCenzo-GC/Tn-Core), a genome-scale metabolic model of an organism or community that the file does not name. It holds 9 reactions and 6 genes.
The model file names no subsystems; reactions are grouped by the subsystem or pathway that their identifiers have in BiGG, VMH, KEGG or MetaCyc, so a group may be only a fragment of its pathway.

reaction | equation | compartment | EC | gene rule | PMID
rxn00902_c0: 3-Carboxy-3-hydroxy-4-methylpentanoate 3-methyl-2-oxobutanoate-lyase | Acetyl-CoA + H2O + 3-Methyl-2-oxobutanoate => H+ + CoA + 2-Isopropylmalate | cytosol | 2.3.3.13, 4.1.3.12 | smc02717 | -
rxn02789_c0: 2-Isopropylmalate hydro-lyase | 2-Isopropylmalate <=> H2O + 2-Isopropylmaleate | cytosol | 4.2.1.33 | smc03795 or smc03823 | -
rxn02811_c0: 3-Isopropylmalate hydro-lyase | 3-Isopropylmalate <=> H2O + 2-Isopropylmaleate | cytosol | 4.2.1.33 | smc03823 and smc03795 | -
rxn03437_c0: 2 3 Dihydroxy 3 methylpentanoate hydro lyase | 2,3-Dihydroxy-3-methylvalerate => H2O + 3MOP | cytosol | 4.2.1.9 | smc04045 | -
rxn03062_c0: 3-Isopropylmalate:NAD+ oxidoreductase | NAD + 3-Isopropylmalate <=> H+ + NADH + 2-isopropyl-3-oxosuccinate | cytosol | 1.1.1.85 | smc04405 | -
rxn01208_c0: 2-Oxo-4-methyl-3-carboxypentanoate decarboxylation | H+ + 2-isopropyl-3-oxosuccinate => CO2 + 4MOP | cytosol | - | none (spontaneous) | -
rxn03435_c0: 2 3 Dihydroxy 3 methylpentanoate NADP oxidoreductase | NADP + 2,3-Dihydroxy-3-methylvalerate <=> H+ + NADPH + (R)-3-Hydroxy-3-methyl-2-oxopentanoate | cytosol | 1.1.1.86 | smc04346 | -
rxn03436_c0: (S)-2-Aceto-2-hydroxybutanoate:NADP+ oxidoreductase (isomerizing) | 2-Aceto-2-hydroxybutanoate <=> (R)-3-Hydroxy-3-methyl-2-oxopentanoate | cytosol | 1.1.1.86, 5.4.99.3 | smc04346 | -
rxn03068_c0: 2 3 Dihydroxy 3 methylbutanoate NADP oxidoreductase | NADP + 2,3-Dihydroxy-isovalerate <=> H+ + NADPH + 2-Oxo-3-hydroxyisovalerate | cytosol | 1.1.1.86 | smc04346 | -

Genes: smc02717, smc04045, smc04405, smc04346, smc03795, smc03823